One subsystem of Gut microbiome atlas model msp_1747, a genome-scale metabolic model of Faecalicatena fissicatena (metagenomic species pangenome msp_1747): 9 reactions.
The model file names no subsystems; reactions are grouped by the subsystem or pathway that their identifiers have in BiGG, VMH, KEGG or MetaCyc, so a group may be only a fragment of its pathway.

1. rxn03644, EC 5.-.-.-
   D-arabino-6-Phospho-hex-3-ulose ⇌ D-fructose-6-phosphate  (cytosol)

2. ATP:D-fructose-6-phosphate 1-phosphotransferase, EC 2.7.1.11
   ATP + D-fructose-6-phosphate → ADP + D-fructose-1,6-bisphosphate  (cytosol)

3. D-Fructose-1,6-bisphosphate 1-phosphohydrolase, EC 3.1.3.11
   H2O + D-fructose-1,6-bisphosphate → Phosphate + H+ + D-fructose-6-phosphate  (cytosol)

4. D-Fructose-1,6-bisphosphate D-glyceraldehyde-3-phosphate-lyase, EC 4.1.2.13
   D-fructose-1,6-bisphosphate ⇌ Glycerone-phosphate + Glyceraldehyde3-phosphate  (cytosol)

5. S-(hydroxymethyl)glutathione dehydrogenase, EC 1.1.1.284
   NAD + S-(Hydroxymethyl)glutathione → NADH + H+ + S-Formylglutathione  (cytosol)

6. S-Formylglutathione hydrolase, EC 3.1.2.12
   H2O + S-Formylglutathione → GSH + Formate + H+  (cytosol)

7. Formate:NADP+ oxidoreductase, EC 1.2.1.43
   NADP + Formate → NADPH + CO2  (cytosol)

8. rxn07849, EC 1.2.99.5
   H2O + Formylmethanofuran ⇌ Formate + Methanofuran  (cytosol)

9. carbon-monoxide,water:ferredoxin oxidoreductase, EC 1.2.7.4
   H2O + CO + Oxidizedferredoxin ⇌ CO2 + 3 H+ + Reducedferredoxin  (cytosol)

Subsystem: Methane metabolism